One subsystem of Lactobacillus crispatus strain UMNLC25 (Tjmoutinho/Lactobacillus), a genome-scale metabolic model of Lactobacillus crispatus: 6 reactions and 10 genes.
The model file names no subsystems; reactions are grouped by the subsystem or pathway that their identifiers have in BiGG, VMH, KEGG or MetaCyc, so a group may be only a fragment of its pathway.

- Pyruvate + D-methylmalonyl-CoA <-> Oxaloacetate + Propionyl-CoA in the cytosol. (S)-2-Methyl-3-oxopropanoyl-CoA:pyruvate carboxyltransferase (EC 2.1.3.1), encoded by 47770__SBML_DOTXSBML_DOT__peg_._1485.
- Pyruvate + Malonyl-CoA <-> Acetyl-CoA + Oxaloacetate in the cytosol. Malonyl-CoA:pyruvate carboxytransferase (EC 2.1.3.1), encoded by 47770__SBML_DOTXSBML_DOT__peg_._1485.
- Phosphate + Propionyl-CoA <-> CoA + Propionyl phosphate in the cytosol. propanoyl-CoA:phosphate propanoyltransferase (EC 2.3.1.-, 2.3.1.222, 2.3.1.8), encoded by 47770__SBML_DOTXSBML_DOT__peg_._380.
- ATP + Propionate <-> ADP + Propionyl phosphate in the cytosol. ATP:propanoate phosphotransferase (EC 2.7.2.1, 2.7.2.15), encoded by 47770__SBML_DOTXSBML_DOT__peg_._413 or 47770__SBML_DOTXSBML_DOT__peg_._812 or 47770__SBML_DOTXSBML_DOT__peg_._908.
- NADP + CoA + 3-Oxopropanoate <-> NADPH + H+ + Malonyl-CoA in the cytosol. 3-oxopropanoate:NADP+ oxidoreductase (CoA-malonylating) (EC 1.2.1.-, 1.2.1.18, 1.2.1.75), encoded by 47770__SBML_DOTXSBML_DOT__peg_._2016.
- NAD + 2-Hydroxybutyrate <-> NADH + H+ + 2-Oxobutyrate in the cytosol. 2-Hydroxybutyrate:NAD+ oxidoreductase (EC 1.1.1.27), encoded by 47770__SBML_DOTXSBML_DOT__peg_._1070 or 47770__SBML_DOTXSBML_DOT__peg_._1373 or 47770__SBML_DOTXSBML_DOT__peg_._608 or 47770__SBML_DOTXSBML_DOT__peg_._643.

Genes: 47770__SBML_DOTXSBML_DOT__peg_._1485, 47770__SBML_DOTXSBML_DOT__peg_._2016, 47770__SBML_DOTXSBML_DOT__peg_._380, 47770__SBML_DOTXSBML_DOT__peg_._413, 47770__SBML_DOTXSBML_DOT__peg_._812, 47770__SBML_DOTXSBML_DOT__peg_._908, 47770__SBML_DOTXSBML_DOT__peg_._1070, 47770__SBML_DOTXSBML_DOT__peg_._1373, 47770__SBML_DOTXSBML_DOT__peg_._608, 47770__SBML_DOTXSBML_DOT__peg_._643

Subsystem: Propanoate metabolism